Cardiolipin Biosynthesis CL(i-12:0/i-16:0/i-15:0/i-20:0) (SMP0052530, PW053438)

Organism: Homo sapiens
Category: Disease

Description:
Cardiolipin (CL) is an important component of the inner mitochondrial membrane where it constitutes about 20% of the total lipid composition. It is essential for the optimal function of numerous enzymes that are involved in mitochondrial energy metabolism. (Wikipedia) Cardiolipin biosynthesis occurs mainly in the mitochondria, but there also exists an alternative synthesis route for CDP-diacylglycerol that takes place in the endoplasmic reticulum. This second route may supplement this pathway. All membrane-localized enzymes are coloured dark green in the image. First, dihydroxyacetone phosphate (or glycerone phosphate) from glycolysis is used by the cytosolic enzyme glycerol-3-phosphate dehydrogenase [NAD(+)] to synthesize sn-glycerol 3-phosphate. Second, the mitochondrial outer membrane enzyme glycerol-3-phosphate acyltransferase esterifies an acyl-group to the sn-1 position of sn-glycerol 3-phosphate to form 1-acyl-sn-glycerol 3-phosphate (lysophosphatidic acid or LPA). Third, the enzyme 1-acyl-sn-glycerol-3-phosphate acyltransferase converts LPA into phosphatidic acid (PA or 1,2-diacyl-sn-glycerol 3-phosphate) by esterifying an acyl-group to the sn-2 position of the glycerol backbone. PA is then transferred to the inner mitochondrial membrane to continue cardiolipin synthesis. Fourth, magnesium-dependent phosphatidate cytidylyltransferase catalyzes the conversion of PA into CDP-diacylglycerol. Fifth, CDP-diacylglycerol--glycerol-3-phosphate 3-phosphatidyltransferase synthesizes phosphatidylglycerophosphate (PGP). Sixth, phosphatidylglycerophosphatase and protein-tyrosine phosphatase dephosphorylates PGP to form phosphatidylglycerol (PG). Last, cardiolipin synthase catalyzes the synthesis of cardiolipin by transferring a phosphatidyl group from a second CDP-diacylglycerol to PG. It requires a divalent metal cation cofactor. Newly synthesized cardiolipins undergo remodeling, a process carried out by the enzyme tafazzin. A mutated tafazzin gene disrupts this post-synthetic remodeling and causes Barth syndrome (BTHS), an X-linked human disease (PMID: 16973164). BTHS patients seem to lack acyl specificity and consequently, many potential cardiolipin species can exist (PMID: 16226238).

Reactions:
1. NADH + Dihydroxyacetone phosphate + Hydrogen Ion => NAD + Glycerol 3-phosphate; catalysed by Glycerol-3-phosphate dehydrogenase [NAD(+)], cytoplasmic (GPD1)
2. Isododecanoyl-CoA + Glycerol 3-phosphate => Coenzyme A + LPA(i-12:0/0:0); catalysed by Glycerol-3-phosphate acyltransferase 1, mitochondrial (GPAM)
3. LPA(i-12:0/0:0) + Isohexadecanoyl-CoA => Coenzyme A + PA(i-12:0/i-16:0); catalysed by 1-acyl-sn-glycerol-3-phosphate acyltransferase epsilon (AGPAT5)
4. Cytidine triphosphate + PA(i-12:0/i-16:0) => CDP-DG(i-12:0/i-16:0) + Pyrophosphate; catalysed by Phosphatidate cytidylyltransferase 2 (CDS2); EC 2.7.7.41
5. CDP-DG(i-12:0/i-16:0) + Glycerol 3-phosphate => Cytidine monophosphate + PGP(i-12:0/i-16:0); catalysed by CDP-diacylglycerol--glycerol-3-phosphate 3-phosphatidyltransferase, mitochondrial (PGS1); EC 2.7.8.5
6. Water + PGP(i-12:0/i-16:0) => PG(i-12:0/i-16:0) + Phosphate; catalysed by Phosphatidylglycerophosphatase and protein-tyrosine phosphatase 1 (PTPMT1)
7. CDP-DG(i-15:0/i-20:0) + PG(i-12:0/i-16:0) => Cytidine monophosphate + CL(i-12:0/i-16:0/i-15:0/i-20:0); catalysed by Cardiolipin synthase (CRLS1)

Linked pathways:
Glycolysis via Dihydroxyacetone phosphate

Proteins:
Phosphatidate cytidylyltransferase 2 (CDS2, O95674); Cardiolipin synthase (CRLS1, Q9UJA2); CDP-diacylglycerol--glycerol-3-phosphate 3-phosphatidyltransferase, mitochondrial (PGS1, Q32NB8); Glycerol-3-phosphate acyltransferase 1, mitochondrial (GPAM, Q9HCL2); Glycerol-3-phosphate dehydrogenase [NAD(+)], cytoplasmic (GPD1, P21695); Phosphatidylglycerophosphatase and protein-tyrosine phosphatase 1 (PTPMT1, Q8WUK0); 1-acyl-sn-glycerol-3-phosphate acyltransferase epsilon (AGPAT5, Q9NUQ2)

Metabolites:
CDP-DG(i-12:0/i-16:0); CDP-DG(i-15:0/i-20:0); CL(i-12:0/i-16:0/i-15:0/i-20:0); Coenzyme A; Cytidine monophosphate; Cytidine triphosphate; Dihydroxyacetone phosphate; Glycerol 3-phosphate; Hydrogen Ion; Isododecanoyl-CoA; Isohexadecanoyl-CoA; LPA(i-12:0/0:0); NAD; NADH; PA(i-12:0/i-16:0); PG(i-12:0/i-16:0); PGP(i-12:0/i-16:0); Phosphate; Pyrophosphate; Water

References:
PMID 16678169, PMID 21173190, PMID 22409430, PMID 18238778, PMID 16460752, PMID 24549054, PMID 7772607, PMID 14702039, PMID 17974005